Lactobacillus sakei strain MFPB16A1401 (Tjmoutinho/Lactobacillus): genome-scale metabolic model of Latilactobacillus sakei
File 1599.70.xml in the GitHub repository Tjmoutinho/Lactobacillus.

The model has 960 reactions, 1016 metabolites and 471 genes. Metabolites by compartment: cytosol 923, extracellular 93.
The model file names no subsystems; reactions are grouped by the subsystem or pathway that their identifiers have in BiGG, VMH, KEGG or MetaCyc, so a group may be only a fragment of its pathway.

Subsystems (reactions, genes):
- Reactions with no subsystem: 271, 200
- Transport: 94, 65
- Exchange and demand reactions: 94, 0
- Purine metabolism: 51, 41
- Pyrimidine metabolism: 39, 40
- Glycolysis / Gluconeogenesis: 22, 27
- Fatty acid biosynthesis: 18, 5
- Amino sugar and nucleotide sugar metabolism: 17, 17
- Porphyrin and chlorophyll metabolism: 17, 4
- Galactose metabolism: 14, 11
- Pentose and glucuronate interconversions: 13, 15
- Pentose phosphate pathway: 13, 14
- Pantothenate and CoA biosynthesis: 11, 7
- Glycine, serine and threonine metabolism: 11, 13
- Pyruvate metabolism: 11, 13
- One carbon pool by folate: 10, 7
- Terpenoid backbone biosynthesis: 10, 9
- Nicotinate and nicotinamide metabolism: 10, 8
- Folate biosynthesis: 9, 7
- Propanoate metabolism: 9, 11
- Glycerophospholipid metabolism: 9, 12
- Fructose and mannose metabolism: 9, 10
- Peptidoglycan biosynthesis: 7, 5
- Thiamine metabolism: 7, 9
- Arginine and proline metabolism: 7, 4
- Starch and sucrose metabolism: 7, 5
- Ubiquinone and other terpenoid-quinone biosynthesis: 7, 1
- Primary bile acid biosynthesis: 6, 2
- Fatty acid elongation: 6, 1
- Anthocyanin biosynthesis: 6, 1
- Cysteine and methionine metabolism: 5, 6
- Alanine, aspartate and glutamate metabolism: 5, 5
- Glyoxylate and dicarboxylate metabolism: 5, 4
- Glutathione metabolism: 4, 3
- Phenylalanine, tyrosine and tryptophan biosynthesis: 4, 4
- Streptomycin biosynthesis: 4, 4
- Atrazine degradation: 4, 3
- Retinol metabolism: 4, 6
- Valine, leucine and isoleucine degradation: 4, 1
- Sphingolipid metabolism: 3, 2
- Methane metabolism: 3, 4
- Phosphonate and phosphinate metabolism: 3, 3
- Butanoate metabolism: 3, 2
- Lysine biosynthesis: 3, 0
- Drug metabolism - cytochrome P450: 3, 5
- Histidine metabolism: 3, 3
- Glycerolipid metabolism: 3, 7
- D-Glutamine and D-glutamate metabolism: 3, 2
- glycerol-3-phosphate to cytochrome bo oxidase electron transfer: 2, 1
- Vitamin B6 metabolism: 2, 1
- Ascorbate and aldarate metabolism: 2, 2
- Taurine and hypotaurine metabolism: 2, 4
- Inositol phosphate metabolism: 2, 1
- Fatty Acid Degradation: 2, 6
- Steroid biosynthesis: 2, 1
- Riboflavin metabolism: 2, 1
- Carbon fixation in photosynthetic organisms: 2, 2
- Ether lipid metabolism: 2, 1
- superpathway of chorismate metabolism: 2, 3
- Lysine degradation: 2, 1
- Chloroalkane and chloroalkene degradation: 2, 5
- Aminobenzoate degradation: 2, 1
- Naphthalene degradation: 2, 5
- D-Alanine metabolism: 2, 2
- Carotenoid biosynthesis: 2, 2
- Glycosphingolipid biosynthesis - ganglio series: 2, 2
- Benzoate degradation: 2, 1
- Zeatin biosynthesis: 2, 1
- Drug metabolism - other enzymes: 2, 2
- Tyrosine metabolism: 2, 7
- Biosynthesis of siderophore group nonribosomal peptides: 1, 2
- (aminomethyl)phosphonate degradation: 1, 1
- beta-Alanine metabolism: 1, 1
- pyruvate fermentation to opines: 1, 2
- Phenylalanine metabolism: 1, 1
- L-proline biosynthesis II (from arginine): 1, 1
- poly(ribitol phosphate) wall teichoic acid biosynthesis I (B. subtilis): 1, 1
- fructan biosynthesis: 1, 1
- glycerol degradation I: 1, 3
- citrate lyase activation: 1, 1
- Clavulanic acid biosynthesis: 1, 2
- Synthesis and degradation of ketone bodies: 1, 1
- Lipoic acid metabolism: 1, 1
- succinoglycan biosynthesis: 1, 1
- superoxide radicals degradation: 1, 1
- Flavone and flavonol biosynthesis: 1, 1
- rubber biosynthesis: 1, 1
- Nitrogen metabolism: 1, 1
- sophoraflavanone G biosynthesis: 1, 1
- heterolactic fermentation: 1, 2
- ATP biosynthesis: 1, 5
- Lipopolysaccharide biosynthesis: 1, 1
- superpathway of methylglyoxal degradation: 1, 1
- aerobic respiration I (cytochrome c): 1, 2
- lactose degradation II: 1, 1
- Cyanoamino acid metabolism: 1, 1
- Metabolism of xenobiotics by cytochrome P450: 1, 5
- C5-Branched dibasic acid metabolism: 1, 1
- sedoheptulose bisphosphate bypass: 1, 2
- pentose phosphate pathway (oxidative branch) I: 1, 1
- Monoterpenoid biosynthesis: 1, 1
- superpathway of pentose and pentitol degradation: 1, 1
- enterobacterial common antigen biosynthesis: 1, 0
- glycine betaine biosynthesis IV (from glycine): 1, 0
- L-leucine degradation I: 1, 0

Biomass reaction GramPositiveBiomass auto biomass: 41.2914 ATP + 0.00793966 NAD + 0.00793966 NADP + 0.00793966 CoA + 0.00793966 FAD + 0.00793966 Pyridoxal phosphate + 0.00793966 S-Adenosyl-L-methionine + 0.261005 L-Glutamate + 0.00793966 Heme + 0.00793966 Mn2+ + 0.409331 Glycine + 0.00793966 Zn2+ + 0.267561 L-Alanine + 0.0424026 GTP + 0.323695 L-Lysine + 0.148326 L-Aspartate + 0.00793966 GSH + 0.00793966 Sulfate + 0.193398 L-Arginine + 0.0261242 CTP + 0.261005 L-Glutamine + 0.216753 L-Serine + 0.00793966 TPP + 0.00793966 Cu2+ + 0.113498 L-Methionine + 0.0282247 UTP + 0.00793966 Ca2+ + 0.0544956 L-Tryptophan + 0.176189 L-Phenylalanine + 41.257 H+ + 0.11104 L-Tyrosine + 0.056954 L-Cysteine + 0.00793966 Tetrahydrofolate + 0.00793966 Cl- + 0.34746 L-Leucine + 0.0158245 dATP + 0.00793966 Putrescine + 0.0819482 L-Histidine + 0.161028 L-Proline + 0.148326 L-Asparagine + 0.00793966 Co2+ + 0.307716 L-Valine + 0.186842 L-Threonine + 0.00793966 Calomide + 0.00793966 10-Formyltetrahydrofolate + 0.00793966 K+ + 0.00793966 Riboflavin + 0.0110514 dGTP + 0.00793966 Mg + 0.00793966 Spermidine + 0.270429 L-Isoleucine + 0.00793966 5-Methyltetrahydrofolate + 0.0110514 dCTP + 0.0158245 TTP + 0.00793966 Siroheme + 0.00180606 Bactoprenyl diphosphate + 0.00793966 Fe2+ + 0.00793966 fe3 + 0.00180606 tcam + 0.00793966 ACP + 0.00793966 2-Demethylmenaquinone 8 + 0.00793966 Menaquinone 8 + 0.00858713 phosphatidylethanolamine dioctadecanoyl + 0.00858713 Phosphatidylglycerol dioctadecanoyl + 0.00793966 Ubiquinone-8 + 0.00180606 Peptidoglycan polymer (n subunits) + 0.00180606 glycerol teichoic acid (n=45), linked, unsubstituted + 0.00180606 glycerol teichoic acid (n=45), linked, D-ala substituted + 0.00180606 glycerol teichoic acid (n=45), linked, glucose substituted + 0.00858713 Diisoheptadecanoylphosphatidylethanolamine + 0.00858713 Dianteisoheptadecanoylphosphatidylethanolamine + 0.00858713 Diisoheptadecanoylphosphatidylglycerol + 0.00858713 Dianteisoheptadecanoylphosphatidylglycerol + 0.00180606 Stearoyllipoteichoic acid (n=24), linked, unsubstituted + 0.00180606 Isoheptadecanoyllipoteichoic acid (n=24), linked, unsubstituted + 0.00180606 Anteisoheptadecanoyllipoteichoic acid (n=24), linked, unsubstituted + 0.00180606 Stearoyllipoteichoic acid (n=24), linked, glucose substituted + 0.00180606 Isoheptadecanoyllipoteichoic acid (n=24), linked, glucose substituted + 0.00180606 Anteisoheptadecanoyllipoteichoic acid (n=24), linked, glucose substituted + 0.00180606 Stearoyllipoteichoic acid (n=24), linked, N-acetyl-D-glucosamine + 0.00180606 Isoheptadecanoyllipoteichoic acid (n=24), linked, N-acetyl-D-glucosamine + 0.00180606 Anteisoheptadecanoyllipoteichoic acid (n=24), linked, N-acetyl-D-glucosamine + 0.00180606 Stearoyllipoteichoic acid (n=24), linked, D-alanine substituted + 0.00180606 Isoheptadecanoyllipoteichoic acid (n=24), linked, D-alanine substituted + 0.00180606 Anteisoheptadecanoyllipoteichoic acid (n=24), linked, D-alanine substituted + 0.00858713 Stearoylcardiolipin (B. subtilis) + 0.00858713 Isoheptadecanoylcardiolipin (B. subtilis) + 0.00858713 Anteisoheptadecanoylcardiolipin (B. subtilis) + Protein biosynthesis + DNA replication + RNA transcription => 45.354 H2O + 41.257 ADP + 41.2491 Phosphate + 0.184898 PPi + 0.00793966 Dimethylbenzimidazole + 0.00793966 Cobinamide + Biomass + 0.00793966 apo-ACP + 0.00722423 Peptidoglycan polymer (n-1 subunits)